AGORA2 Lactobacillus crispatus MV 1A US: Reactions with no subsystem
Organism: Lactobacillus crispatus MV 1A US
1 reaction.

1. bio1
   0.0030965 10-Formyltetrahydrofolate + 0.0030965 2-Demethylmenaquinone 8 + 0.0030965 5-Methyltetrahydrofolate + 0.0030965 acyl carrier protein + 0.025011 Peptidoglycan polymer (n subunits) + 0.0030965 Adenosylcobalamin + 0.42793 L-alanine + 0.0030965 S-Adenosyl-L-methionine + 0.2467 L-arginine + 0.20083 L-asparagine + 0.20083 L-aspartate + 40.1102 ATP + 0.0030965 calcium(2+) + 0.0030965 Chloride + 0.010648 cardiolipin (tetraoctadecanoyl, n-C18:0) + 0.010648 cardiolipin (14-methyl-hexadecanoyl, anteiso-C17) + 0.010648 cardiolipin (15-methyl-hexadecanoyl, iso-C17) + 0.0030965 CoA + 0.0030965 Co2+ + 0.084104 CTP + 0.0030965 Cu2+ + 0.076147 L-cysteine + 0.020125 dATP + 0.011921 dCTP + 0.011921 dGTP + DNA replication + 0.020125 dTTP + 0.0030965 FAD + 0.0030965 Fe2+ + 0.0030965 Fe3+ + 0.21909 L-glutamine + 0.21909 L-glutamate + 0.50987 Glycine + 0.001806 glycerol teichoic acid (n=45), linked, unsubstituted + 0.001806 glycerol teichoic acid (n=45), linked, D-ala substituted + 0.001806 glycerol teichoic acid (n=45), linked, glucose substituted + 0.0030965 Reduced glutathione + 0.13541 GTP + 35.5403 H2O + 0.079264 L-histidine + 0.2418 L-isoleucine + 0.0030965 potassium + 0.37539 L-leucine + 0.28544 L-lysine + 0.1278 L-methionine + 0.0030965 magnesium + 0.0030965 Mn2+ + 0.0030965 Menaquinone 8 + 0.0030965 NAD+ + 0.0030965 NADP+ + 0.010648 phosphatidylethanolamine (dioctadecanoyl, n-C18:0) + 0.010648 Phosphatidylethanolamine (14-methyl-hexadecanoyl, anteiso-C17) + 0.010648 Phosphatidylethanolamine (15-methyl-hexadecanoyl, iso-C17) + 0.010648 Phosphatidylglycerol (dioctadecanoyl, n-C18:0) + 0.010648 Phosphatidylglycerol (14-methyl-hexadecanoyl, anteiso-C17) + 0.010648 Phosphatidylglycerol (15-methyl-hexadecanoyl, iso-C17) + 0.15452 L-phenylalanine + 0.0030965 Protoheme + 0.18435 L-proline + Protein biosynthesis + 0.0030965 Putrescine + 0.0030965 Pyridoxal 5-phosphate + 0.0030965 Ubiquinone-8 + 0.0030965 Riboflavin + RNA transcription + 0.17946 L-serine + 0.0030965 Siroheme + 0.0030965 sulfate + 0.0030965 Spermidine + 0.001885 minor teichoic acid (acetylgalactosamine glucose phosphate, n=30) + 0.0030965 5,6,7,8-Tetrahydrofolate + 0.0030965 Thiamine diphosphate + 0.21107 L-threonine + 0.047202 L-tryptophan + 0.12068 L-tyrosine + 0.025011 Undecaprenyl diphosphate + 0.090832 UTP + 0.35223 L-valine + 0.0030965 Zinc → 0.025011 Peptidoglycan polymer (n-1 subunits) + 40 ADP + 0.0030965 apoprotein + Produced biomass + 0.0030965 Cobinamide + 0.0030965 5,6-Dimethylbenzimidazole + 40 H+ + 39.9969 phosphate + 0.48461 Diphosphate  (cytoplasm)